One subsystem of Path2Models BMID000000141991, a genome-scale metabolic model of Bacillus cereus (strain B4264): 3 reactions and 5 genes.
The model assigns no subsystems; reactions are grouped by the KEGG pathway of their KEGG reaction, so a group may be only a fragment of its pathway. Arrows are two-way because the pipeline did not curate directions.

1. 4-(2-Aminoethyl)-1,2-benzenediol:oxygen oxidoreductase(deaminating)(flavin-containing), EC 1.4.3.21, 1.4.3.4, 1.4.3.6, 1.4.9.2
   H2O + dopamine + dioxygen ⇌ 3,4-dihydroxyphenylacetaldehyde + NH4(+) + hydrogen peroxide  (intracellular)
   Genes: BCB4264_A1928 or BCB4264_A2020

2. L-Tyrosine:oxygen oxidoreductase (deaminating), EC 1.4.3.2
   H(+) + H2O + dioxygen + L-tyrosine zwitterion ⇌ H(+) + NH4(+) + 3-(4-hydroxyphenyl)pyruvate + hydrogen peroxide  (intracellular)
   Genes: BCB4264_A1574 or BCB4264_A1601 or BCB4264_A2958

3. L-tyrosine:2-oxoglutarate aminotransferase, EC 2.6.1.1, 2.6.1.5, 2.6.1.57, 2.6.1.9
   2-oxoglutarate + L-tyrosine zwitterion ⇌ 3-(4-hydroxyphenyl)pyruvate + L-glutamate  (intracellular)
   Genes: BCB4264_A1601 or BCB4264_A1574 or BCB4264_A2958

Subsystem: Isoquinoline alkaloid biosynthesis